Galactose metabolism in Homo sapiens
Subsystem of model_modified (SysBioChalmers/EnzymeConstrained_humanModels), a genome-scale metabolic model of Homo sapiens. It holds 21 reactions and 30 genes.

reaction | equation | compartment | EC | gene rule | PMID
HMR_4130 | ATP + galactose -> ADP + alpha-D-galactose-1-phosphate + H+ | cytosol | 2.7.1.6 | GALK1 or GALK2 | -
HMR_4131 | glucose-1-phosphate + UDP-galactose <-> alpha-D-galactose-1-phosphate + UDP-glucose | cytosol | 2.7.7.12 | GALT | -
HMR_8767 | alpha-D-galactose-1-phosphate + H+ + UTP -> PPi + UDP-galactose | cytosol | 2.7.7.12 | GALT | -
HMR_4128 | UDP-galactose <-> UDP-glucose | cytosol | 5.1.3.2 | GALE | 191453, 845161
HMR_4132 | galactose-1-phosphate + UDP-glucose -> glucose-1-phosphate + UDP-galactose | cytosol | 2.7.7.12 | GALT | 10993714
HMR_3944 | glucose-1-phosphate + H+ + UTP -> PPi + UDP-glucose | cytosol | 2.7.7.9 | UGP2 | 223665, 4433565, 4436332, 6318818, 6320876, 8612650
HMR_4303 | H2O + sucrose -> fructose + glucose | extracellular | 3.2.1.10, 3.2.1.20, 3.2.1.48 | SI or GAA or GANC or MGAM or ENSG00000282607 | 12055199
HMR_4832 | 3-keto-beta-D-galactose + glucose <-> 3-ketolactose + H2O | extracellular | 3.2.1.23 | LCT and GLB1L and GLB1 and TMPPE | 3109378
Lactose: (Acceptor) 3-Oxidoreductase | lactose + NAD+ <-> 3-ketolactose + H+ + NADH | extracellular | 1.1.99.13 | - | -
HMR_4414 | ATP + galactose -> ADP + galactose-1-phosphate + H+ | cytosol | 2.7.1.6 | GALK1 or GALK2 or FAM227B | 8908517
HMR_4415 | H2O + lactose -> galactose + glucose | extracellular | 3.2.1.23, 3.2.1.108 | LCT and GLB1L and GLB1 and TMPPE | 6786877
HMR_4416 | galactosylglycerol + H2O -> galactose + glycerol | extracellular | 3.2.1.22, 3.2.1.23 | GLA or GLB1 or RPL36A | 3569296
HMR_7674 | glucose + UDP-galactose -> H+ + lactose + UDP | Golgi apparatus | 2.4.1.22 | B4GALT1 or B4GALT2 or LALBA | -
Ketohexokinase | ATP + D-tagatose -> ADP + D-tagatose-6-phosphate + H+ | cytosol | 2.7.1.3 | KHK | -
HMR_4774 | CDP + H+ + tagatose-1,6-bisphosphate <-> CTP + D-tagatose-6-phosphate | cytosol | 2.7.1.11 | PFKP or PFKL or PFKM | 131802, 1810251, 193556, 2987258, 6091737
HMR_4775 | D-tagatose-6-phosphate + ITP <-> H+ + IDP + tagatose-1,6-bisphosphate | cytosol | 2.7.1.11 | PFKP or PFKL or PFKM | 131802, 1810251
Fructose-Bisphosphate Aldolase | D-tagatose-6-phosphate <-> DHAP + glyceraldehyde | cytosol | 4.1.2.13 | ALDOC or ALDOB or ALDOA or LOC112694756 | -
D-Tagatose 1-Phosphate D-Glyceraldehyde-3-Phosphate-Lyase | D-Tagatose 1-Phosphate <-> DHAP + glyceraldehyde | cytosol | 4.1.2.13 | ALDOB | 2996495, 6284103, 6298387
HMR_8764 | H2O + lactose -> galactose + glucose | lysosome | 3.2.1.108 | LCT | -
HMR_8766 | galactose + H+ + NADPH <-> galactitol + NADP+ | cytosol | 1.1.1.21 | AKR1B1 or AKR1B10 | -
Ketohexokinase (D-Tagatose) | ATP + D-tagatose -> ADP + H+ + D-Tagatose 1-Phosphate | cytosol | 2.7.1.3 | KHK | 2996495, 6284103, 6298387